Retinol metabolism in Pseudomonas aeruginosa (strain UCBPP-PA14)
Subsystem of Path2Models BMID000000140247, a genome-scale metabolic model of Pseudomonas aeruginosa (strain UCBPP-PA14). It holds 3 reactions and 3 genes.
The model assigns no subsystems; reactions are grouped by the KEGG pathway of their KEGG reaction, so a group may be only a fragment of its pathway. Arrows are two-way because the pipeline did not curate directions.

- H(+) + NADH(2-) + retinal ⇌ all-trans-retinol + NAD(+) in the intracellular. retinol:NAD+ oxidoreductase (EC 1.1.1.1, 1.1.1.105), encoded by PA14_17400 or PA14_71630.
- H(+) + retinal + NADPH ⇌ all-trans-retinol + NADP(+) in the intracellular. retinol: NADP+ oxidoreductase (EC 1.1.1.-, 1.1.1.105, 1.1.1.300), encoded by PA14_17400 or PA14_71630.
- H2O + all-trans-retinyl palmitate ⇌ H(+) + palmitate + all-trans-retinol in the intracellular. retinyl-palmitate palmitohydrolase (EC 3.1.1.-, 3.1.1.1, 3.1.1.13, 3.1.1.21, 3.1.1.3, 3.1.1.64), encoded by MetaCyc_GI5K_1128_MONOMER.